Lactobacillus sakei strain J54 (Tjmoutinho/Lactobacillus): Fatty acid biosynthesis
Organism: Latilactobacillus sakei
18 reactions and 4 genes.
The model file names no subsystems; reactions are grouped by the subsystem or pathway that their identifiers have in BiGG, VMH, KEGG or MetaCyc, so a group may be only a fragment of its pathway.

1. Dodecanoyl-[acyl-carrier protein]:malonyl-CoA C-acyltransferase(decarboxylating, oxoacyl- and enoyl-reducing) (rxn05324_c), EC 1.3.1.9, 2.3.1.86
   NADH + 2 H+ + (2E)-Dodecenoyl-[acp] => NAD + Dodecanoyl-ACP  (cytosol)
   Genes: 1599__SBML_DOTGSBML_DOT__peg_._877

2. dodecanoyl-[acyl-carrier-protein]:malonyl-[acyl-carrier-protein] C-acyltransferase (decarboxylating) (rxn05345_c), EC 2.3.1.179, 2.3.1.180, 2.3.1.41
   Dodecanoyl-ACP + Malonyl-acyl-carrierprotein- => CO2 + 3-oxotetradecanoyl-acp + ACP  (cytosol)
   Genes: 1599__SBML_DOTGSBML_DOT__peg_._867 and 1599__SBML_DOTGSBML_DOT__peg_._871

3. [Acyl-carrier-protein] acetyltransferase (rxn05458_c)
   CoA + H+ + hexadecanoyl-acp <=> Palmitoyl-CoA + ACP  (cytosol)
   Genes: 1599__SBML_DOTGSBML_DOT__peg_._869

4. Malonyl-CoA:[acyl-carrier-protein] S-malonyltransferase (rxn05465_c), EC 2.3.1.39, 2.3.1.85, 2.3.1.86
   H+ + Malonyl-CoA + ACP <=> CoA + Malonyl-acyl-carrierprotein-  (cytosol)
   Genes: 1599__SBML_DOTGSBML_DOT__peg_._869

5. butyryl-[acyl-carrier protein]:malonyl-[acyl-carrier-protein] C-acyltransferase (decarboxylating) (rxn05346_c), EC 2.3.1.179, 2.3.1.180, 2.3.1.41
   Butyryl-ACP + Malonyl-acyl-carrierprotein- => CO2 + 3-Oxohexanoyl-[acp] + ACP  (cytosol)
   Genes: 1599__SBML_DOTGSBML_DOT__peg_._867 and 1599__SBML_DOTGSBML_DOT__peg_._871

6. acetyl-CoA:[acyl-carrier-protein] S-acetyltransferase (rxn05349_c), EC 2.3.1.179, 2.3.1.180, 2.3.1.38
   Acetyl-CoA + ACP <=> CoA + Acetyl-ACP  (cytosol)
   Genes: 1599__SBML_DOTGSBML_DOT__peg_._867 and 1599__SBML_DOTGSBML_DOT__peg_._871

7. Acyl-[acyl-carrier-protein]:malonyl-[acyl-carrier-protein] C-acyltransferase (decarboxylating) (rxn05347_c), EC 2.3.1.179, 2.3.1.180, 2.3.1.41
   Malonyl-acyl-carrierprotein- + Acetyl-ACP => CO2 + Acetoacetyl-ACP + ACP  (cytosol)
   Genes: 1599__SBML_DOTGSBML_DOT__peg_._867 and 1599__SBML_DOTGSBML_DOT__peg_._871

8. hexanoyl-[acyl-carrier protein]:malonyl-[acyl-carrier-protein] C-acyltransferase (decarboxylating) (rxn05350_c), EC 2.3.1.179, 2.3.1.180, 2.3.1.41
   H+ + Hexanoyl-ACP + Malonyl-acyl-carrierprotein- => CO2 + 3-oxooctanoyl-acp + ACP  (cytosol)
   Genes: 1599__SBML_DOTGSBML_DOT__peg_._867 and 1599__SBML_DOTGSBML_DOT__peg_._871

9. Decanoyl-[acyl-carrier protein]:malonyl-[acyl-carrier-protein] C-acyltransferase (decarboxylating) (rxn05348_c), EC 2.3.1.179, 2.3.1.180, 2.3.1.41
   Decanoyl-ACP + Malonyl-acyl-carrierprotein- => CO2 + 3-oxododecanoyl-acp + ACP  (cytosol)
   Genes: 1599__SBML_DOTGSBML_DOT__peg_._867 and 1599__SBML_DOTGSBML_DOT__peg_._871

10. Tetradecanoyl-[acyl-carrier protein]:malonyl-[acyl-carrier-protein] C-acyltransferase (decarboxylating) (rxn05344_c), EC 2.3.1.179, 2.3.1.180, 2.3.1.41
   Myristoyl-ACP + Malonyl-acyl-carrierprotein- => CO2 + 3-oxohexadecanoyl-acp + ACP  (cytosol)
   Genes: 1599__SBML_DOTGSBML_DOT__peg_._867 and 1599__SBML_DOTGSBML_DOT__peg_._871

11. Octanoyl-[acyl-carrier protein]:malonyl-[acyl-carrier-protein] C-acyltransferase (decarboxylating) (rxn05343_c), EC 2.3.1.179, 2.3.1.180, 2.3.1.41
   Octanoyl-ACP + Malonyl-acyl-carrierprotein- => CO2 + 3-oxodecanoyl-acp + ACP  (cytosol)
   Genes: 1599__SBML_DOTGSBML_DOT__peg_._867 and 1599__SBML_DOTGSBML_DOT__peg_._871

12. Decanoyl-[acyl-carrier protein]:malonyl-CoA C-acyltransferase(decarboxylating, oxoacyl- and enoyl-reducing) (rxn05327_c), EC 1.3.1.9, 2.3.1.86
   NADH + 2 H+ + (2E)-Decenoyl-[acp] => NAD + Decanoyl-ACP  (cytosol)
   Genes: 1599__SBML_DOTGSBML_DOT__peg_._877

13. Butyryl-[acyl-carrier protein]:malonyl-CoA C-acyltransferase(decarboxylating, oxoacyl- and enoyl-reducing) (rxn05322_c), EC 1.3.1.9, 2.3.1.86
   NADH + 2 H+ + But-2-enoyl-[acyl-carrier protein] => NAD + Butyryl-ACP  (cytosol)
   Genes: 1599__SBML_DOTGSBML_DOT__peg_._877

14. rxn07579 (rxn07579_c), EC 1.3.1.-, 1.3.1.9
   NADH + H+ + (2E)-Octadecenoyl-[acp] <=> NAD + Stearoyl-[acyl-carrier protein]  (cytosol)
   Genes: 1599__SBML_DOTGSBML_DOT__peg_._877

15. Octanoyl-[acyl-carrier protein]:malonyl-CoA C-acyltransferase(decarboxylating, oxoacyl- and enoyl-reducing) (rxn05325_c), EC 1.3.1.9, 2.3.1.86
   NADH + H+ + (2E)-Octenoyl-[acp] => NAD + Octanoyl-ACP  (cytosol)
   Genes: 1599__SBML_DOTGSBML_DOT__peg_._877

16. Hexadecanoyl-[acyl-carrier protein]:malonyl-CoA C-acyltransferase(decarboxylating, oxoacyl- and enoyl-reducing) (rxn05328_c), EC 1.3.1.9, 2.3.1.86
   NADH + H+ + (2E)-Hexadecenoyl-[acp] => NAD + hexadecanoyl-acp  (cytosol)
   Genes: 1599__SBML_DOTGSBML_DOT__peg_._877

17. Tetradecanoyl-[acyl-carrier protein]:malonyl-CoA C-acyltransferase(decarboxylating, oxoacyl- and enoyl-reducing) (rxn05323_c), EC 1.3.1.9, 2.3.1.86
   NADH + 2 H+ + (2E)-Tetradecenoyl-[acp] => NAD + Myristoyl-ACP  (cytosol)
   Genes: 1599__SBML_DOTGSBML_DOT__peg_._877

18. Hexanoyl-[acyl-carrier protein]:malonyl-CoA C-acyltransferase(decarboxylating, oxoacyl- and enoyl-reducing) (rxn05326_c), EC 1.3.1.9, 2.3.1.86
   NADH + H+ + (2E)-Hexenoyl-[acp] => NAD + Hexanoyl-ACP  (cytosol)
   Genes: 1599__SBML_DOTGSBML_DOT__peg_._877